Transport in Catenulispora acidiphila DSM 44928
Subsystem of KBase model GCF_000024025.1, a genome-scale metabolic model of Catenulispora acidiphila DSM 44928. It holds 52 reactions and 85 genes.
The model file names no subsystems; reactions are grouped by the subsystem or pathway that their identifiers have in BiGG, VMH, KEGG or MetaCyc, so a group may be only a fragment of its pathway.

- H2O [cytosol] + ATP [cytosol] + Pb [cytosol] -> ADP [cytosol] + Phosphate [cytosol] + H+ [cytosol] + Pb [extracellular space]. Lead (Pb+2) ABC transporter, encoded by CACI_RS15670 and CACI_RS00070 and CACI_RS28125 and CACI_RS12470 and CACI_RS43730.
- H2O [cytosol] + ATP [cytosol] + L-alanylglycine [extracellular space] -> ADP [cytosol] + Phosphate [cytosol] + H+ [cytosol] + L-alanylglycine [cytosol]. oligopeptide-transporting ATPase (EC 3.6.3.23, 3.A.1.5.-), encoded by (CACI_RS41090 and CACI_RS35420 and CACI_RS27685 and CACI_RS06420 and CACI_RS38425 and CACI_RS22375) or (CACI_RS27680 and CACI_RS35400 and CACI_RS38435 and CACI_RS41095 and CACI_RS41110) or (CACI_RS06415 and CACI_RS35415 and CACI_RS13780 and CACI_RS22370 and CACI_RS38430 and CACI_RS41105 and CACI_RS05855) or (CACI_RS13765 and CACI_RS22540) or (CACI_RS27690 and CACI_RS41085 and CACI_RS12520 and CACI_RS05840 and CACI_RS06405 and CACI_RS06390 and CACI_RS09500 and CACI_RS38445 and CACI_RS41120 and CACI_RS26565).
- H2O [cytosol] + ATP [cytosol] + ala-L-Thr-L [extracellular space] -> ADP [cytosol] + Phosphate [cytosol] + H+ [cytosol] + ala-L-Thr-L [cytosol]. Dipeptide transport via ABC system (ala-thr) (EC 3.A.1.5.-), encoded by (CACI_RS41090 and CACI_RS35420 and CACI_RS27685 and CACI_RS06420 and CACI_RS38425 and CACI_RS22375) or (CACI_RS27680 and CACI_RS35400 and CACI_RS38435 and CACI_RS41095 and CACI_RS41110) or (CACI_RS06415 and CACI_RS35415 and CACI_RS13780 and CACI_RS22370 and CACI_RS38430 and CACI_RS41105 and CACI_RS05855) or (CACI_RS13765 and CACI_RS22540) or (CACI_RS27690 and CACI_RS41085 and CACI_RS12520 and CACI_RS05840 and CACI_RS06405 and CACI_RS06390 and CACI_RS09500 and CACI_RS38445 and CACI_RS41120 and CACI_RS26565).
- PPi [cytosol] + H+ [cytosol] -> PPi [extracellular space] + H+ [extracellular space]. phosphate ABC transporter permease protein, encoded by CACI_RS03660 and CACI_RS26960.
- H2O [cytosol] + ATP [cytosol] + ala-L-glu-L [extracellular space] -> ADP [cytosol] + Phosphate [cytosol] + H+ [cytosol] + ala-L-glu-L [cytosol]. Dipeptide transport via ABC system (ala-glu) (EC 3.A.1.5.-), encoded by (CACI_RS41090 and CACI_RS35420 and CACI_RS27685 and CACI_RS06420 and CACI_RS38425 and CACI_RS22375) or (CACI_RS27680 and CACI_RS35400 and CACI_RS38435 and CACI_RS41095 and CACI_RS41110) or (CACI_RS06415 and CACI_RS35415 and CACI_RS13780 and CACI_RS22370 and CACI_RS38430 and CACI_RS41105 and CACI_RS05855) or (CACI_RS13765 and CACI_RS22540) or (CACI_RS27690 and CACI_RS41085 and CACI_RS12520 and CACI_RS05840 and CACI_RS06405 and CACI_RS06390 and CACI_RS09500 and CACI_RS38445 and CACI_RS41120 and CACI_RS26565).
- Phosphoenolpyruvate [cytosol] + Salicin [extracellular space] <-> Pyruvate [cytosol] + Salicin-6P [cytosol]. salicin transport via PEP:Pyr PTS, encoded by CACI_RS26055 and CACI_RS05465 and CACI_RS40100 and CACI_RS40095 and CACI_RS26045.
- H2O [cytosol] + ATP [cytosol] + Cys-Gly [extracellular space] -> ADP [cytosol] + Phosphate [cytosol] + H+ [cytosol] + Cys-Gly [cytosol]. oligopeptide-transporting ATPase (EC 3.6.3.23, 3.A.1.5.-), encoded by (CACI_RS41090 and CACI_RS35420 and CACI_RS27685 and CACI_RS06420 and CACI_RS38425 and CACI_RS22375) or (CACI_RS27680 and CACI_RS35400 and CACI_RS38435 and CACI_RS41095 and CACI_RS41110) or (CACI_RS06415 and CACI_RS35415 and CACI_RS13780 and CACI_RS22370 and CACI_RS38430 and CACI_RS41105 and CACI_RS05855) or (CACI_RS13765 and CACI_RS22540) or (CACI_RS27690 and CACI_RS41085 and CACI_RS12520 and CACI_RS05840 and CACI_RS06390 and CACI_RS06405 and CACI_RS09500 and CACI_RS38445 and CACI_RS41120 and CACI_RS26565).
- NH3 [extracellular space] <-> NH3 [cytosol]. Ammonia transport via diffusion, encoded by CACI_RS23805 and CACI_RS39520.
- H2O [cytosol] + ATP [cytosol] + Ni2+ [extracellular space] -> ADP [cytosol] + Phosphate [cytosol] + H+ [cytosol] + Ni2+ [cytosol]. nickel transport via ABC system (EC 3.6.3.24, 7.2.2.i), encoded by CACI_RS25685.
- H2O [cytosol] + ATP [cytosol] + hexanesulfonate [extracellular space] -> ADP [cytosol] + Phosphate [cytosol] + H+ [cytosol] + hexanesulfonate [cytosol]. hexanesulfonate transport via ABC system, encoded by CACI_RS18780 and CACI_RS21300 and CACI_RS18790 and CACI_RS18785.
- H2O [cytosol] + ATP [cytosol] + Gly-Met [extracellular space] -> ADP [cytosol] + Phosphate [cytosol] + H+ [cytosol] + Gly-Met [cytosol]. oligopeptide-transporting ATPase (EC 3.6.3.23, 3.A.1.5.-), encoded by (CACI_RS41090 and CACI_RS35420 and CACI_RS27685 and CACI_RS06420 and CACI_RS38425 and CACI_RS22375) or (CACI_RS27680 and CACI_RS35400 and CACI_RS38435 and CACI_RS41095 and CACI_RS41110) or (CACI_RS06415 and CACI_RS35415 and CACI_RS13780 and CACI_RS22370 and CACI_RS38430 and CACI_RS41105 and CACI_RS05855) or (CACI_RS13765 and CACI_RS22540) or (CACI_RS27690 and CACI_RS41085 and CACI_RS12520 and CACI_RS05840 and CACI_RS06405 and CACI_RS06390 and CACI_RS09500 and CACI_RS38445 and CACI_RS41120 and CACI_RS26565).
- 0.5 O2 [cytosol] + 2.5 H+ [cytosol] + Ubiquinol-8 [cytosol] -> H2O [cytosol] + 2.5 H+ [extracellular space] + Ubiquinone-8 [cytosol]. cytochrome oxidase bo3 (ubiquinol-8: 2.5 protons), encoded by (CACI_RS01505 and CACI_RS01510) or (CACI_RS01910 and CACI_RS03815) or (CACI_RS08370 and CACI_RS08375) or CACI_RS26200.
- H2O [cytosol] + ATP [cytosol] + ala-L-asp-L [extracellular space] -> ADP [cytosol] + Phosphate [cytosol] + H+ [cytosol] + ala-L-asp-L [cytosol]. oligopeptide-transporting ATPase (EC 3.6.3.23, 3.A.1.5.-), encoded by (CACI_RS41090 and CACI_RS35420 and CACI_RS27685 and CACI_RS06420 and CACI_RS38425 and CACI_RS22375) or (CACI_RS27680 and CACI_RS35400 and CACI_RS38435 and CACI_RS41095 and CACI_RS41110) or (CACI_RS06415 and CACI_RS35415 and CACI_RS13780 and CACI_RS22370 and CACI_RS38430 and CACI_RS41105 and CACI_RS05855) or (CACI_RS13765 and CACI_RS22540) or (CACI_RS27690 and CACI_RS41085 and CACI_RS12520 and CACI_RS05840 and CACI_RS06390 and CACI_RS06405 and CACI_RS09500 and CACI_RS38445 and CACI_RS41120 and CACI_RS26565).
- H2O [cytosol] + ATP [cytosol] + Gly-Phe [extracellular space] -> ADP [cytosol] + Phosphate [cytosol] + H+ [cytosol] + Gly-Phe [cytosol]. Gly-Phe ABC transporters (EC 3.A.1.5.-), encoded by (CACI_RS41090 and CACI_RS35420 and CACI_RS27685 and CACI_RS06420 and CACI_RS38425 and CACI_RS22375) or (CACI_RS27680 and CACI_RS35400 and CACI_RS38435 and CACI_RS41095 and CACI_RS41110) or (CACI_RS06415 and CACI_RS35415 and CACI_RS13780 and CACI_RS22370 and CACI_RS38430 and CACI_RS41105 and CACI_RS05855) or (CACI_RS13765 and CACI_RS22540) or (CACI_RS27690 and CACI_RS41085 and CACI_RS12520 and CACI_RS05840 and CACI_RS06405 and CACI_RS06390 and CACI_RS09500 and CACI_RS38445 and CACI_RS41120 and CACI_RS26565).
- H2O [cytosol] + ATP [cytosol] + Gly-Cys [extracellular space] -> ADP [cytosol] + Phosphate [cytosol] + H+ [cytosol] + Gly-Cys [cytosol]. Gly-Cys ABC transporters (EC 3.A.1.5.-), encoded by (CACI_RS41090 and CACI_RS35420 and CACI_RS27685 and CACI_RS06420 and CACI_RS38425 and CACI_RS22375) or (CACI_RS27680 and CACI_RS35400 and CACI_RS38435 and CACI_RS41095 and CACI_RS41110) or (CACI_RS06415 and CACI_RS35415 and CACI_RS13780 and CACI_RS22370 and CACI_RS38430 and CACI_RS41105 and CACI_RS05855) or (CACI_RS13765 and CACI_RS22540) or (CACI_RS27690 and CACI_RS41085 and CACI_RS12520 and CACI_RS05840 and CACI_RS06390 and CACI_RS06405 and CACI_RS09500 and CACI_RS38445 and CACI_RS41120 and CACI_RS26565).
- H2O [cytosol] + ATP [cytosol] + Gly-Gln [extracellular space] -> ADP [cytosol] + Phosphate [cytosol] + H+ [cytosol] + Gly-Gln [cytosol]. oligopeptide-transporting ATPase (EC 3.6.3.23, 3.A.1.5.-), encoded by (CACI_RS41090 and CACI_RS35420 and CACI_RS27685 and CACI_RS06420 and CACI_RS38425 and CACI_RS22375) or (CACI_RS27680 and CACI_RS35400 and CACI_RS38435 and CACI_RS41095 and CACI_RS41110) or (CACI_RS06415 and CACI_RS35415 and CACI_RS13780 and CACI_RS22370 and CACI_RS38430 and CACI_RS41105 and CACI_RS05855) or (CACI_RS13765 and CACI_RS22540) or (CACI_RS27690 and CACI_RS41085 and CACI_RS12520 and CACI_RS05840 and CACI_RS06405 and CACI_RS06390 and CACI_RS09500 and CACI_RS38445 and CACI_RS41120 and CACI_RS26565).
- H2O [cytosol] + ATP [cytosol] + Vitamin B12r [extracellular space] -> ADP [cytosol] + Phosphate [cytosol] + H+ [cytosol] + Vitamin B12r [cytosol]. ATP phosphohydrolase (vitamin B12-importing) (EC 3.6.3.33), encoded by CACI_RS43780 and CACI_RS43785.
- H2O [cytosol] + ATP [cytosol] + Thyminose [extracellular space] -> ADP [cytosol] + Phosphate [cytosol] + H+ [cytosol] + Thyminose [cytosol]. monosaccharide-transporting ATPase (EC 3.6.3.17), encoded by CACI_RS07240 and CACI_RS21590 and CACI_RS07245 and CACI_RS21585 and CACI_RS24355 and CACI_RS24775 and CACI_RS21600 and CACI_RS20880.
- Arsenate [cytosol] -> Arsenate [extracellular space]. Arsenate transporter, encoded by CACI_RS16685.
- Phosphate [cytosol] + H+ [cytosol] -> Phosphate [extracellular space] + H+ [extracellular space]. Inorganic phosphate transporter (EC 2.A.20.-.-), encoded by CACI_RS03660 and CACI_RS26960.
- Zn2+ [cytosol] + H+ [extracellular space] + K+ [extracellular space] <-> Zn2+ [extracellular space] + H+ [cytosol] + K+ [cytosol]. ZN2t4, encoded by CACI_RS21635.
- H2O [cytosol] + ATP [cytosol] + Gly-Tyr [extracellular space] -> ADP [cytosol] + Phosphate [cytosol] + H+ [cytosol] + Gly-Tyr [cytosol]. Gly-Try ABC transporters (EC 3.A.1.5.-), encoded by (CACI_RS41090 and CACI_RS35420 and CACI_RS27685 and CACI_RS06420 and CACI_RS38425 and CACI_RS22375) or (CACI_RS27680 and CACI_RS35400 and CACI_RS38435 and CACI_RS41095 and CACI_RS41110) or (CACI_RS06415 and CACI_RS35415 and CACI_RS13780 and CACI_RS22370 and CACI_RS38430 and CACI_RS41105 and CACI_RS05855) or (CACI_RS13765 and CACI_RS22540) or (CACI_RS27690 and CACI_RS41085 and CACI_RS12520 and CACI_RS05840 and CACI_RS06390 and CACI_RS06405 and CACI_RS09500 and CACI_RS38445 and CACI_RS41120 and CACI_RS26565).
- H+ [cytosol] + Na+ [extracellular space] <-> H+ [extracellular space] + Na+ [cytosol]. Proton sodium antiport, encoded by CACI_RS00340 or (CACI_RS16430 and CACI_RS08670 and CACI_RS23260 and CACI_RS17695 and CACI_RS17125) or (CACI_RS16430 and CACI_RS08670 and CACI_RS23260 and CACI_RS17695 and CACI_RS17125).
- Co2+ [cytosol] <-> Co2+ [extracellular space]. cobalt transport in/out via permease (no H+), encoded by CACI_RS26740.
- Cl- [cytosol] <-> Cl- [extracellular space]. chlorideion transport out via diffusion, encoded by CACI_RS31880 and CACI_RS28755.
- H2O [cytosol] + ATP [cytosol] + Ala-Leu [extracellular space] -> ADP [cytosol] + Phosphate [cytosol] + H+ [cytosol] + Ala-Leu [cytosol]. oligopeptide-transporting ATPase (EC 3.6.3.23, 3.A.1.5.-), encoded by (CACI_RS41090 and CACI_RS35420 and CACI_RS27685 and CACI_RS06420 and CACI_RS38425 and CACI_RS22375) or (CACI_RS27680 and CACI_RS35400 and CACI_RS38435 and CACI_RS41095 and CACI_RS41110) or (CACI_RS06415 and CACI_RS35415 and CACI_RS13780 and CACI_RS22370 and CACI_RS38430 and CACI_RS41105 and CACI_RS05855) or (CACI_RS13765 and CACI_RS22540) or (CACI_RS27690 and CACI_RS41085 and CACI_RS12520 and CACI_RS05840 and CACI_RS06405 and CACI_RS06390 and CACI_RS09500 and CACI_RS38445 and CACI_RS41120 and CACI_RS26565).
- H2O [cytosol] + ATP [cytosol] + Nitrate [extracellular space] -> ADP [cytosol] + Phosphate [cytosol] + H+ [cytosol] + Nitrate [cytosol]. nitrate-transporting ATPase (EC 3.6.3.26, 7.3.2.e), encoded by CACI_RS27740.
- H+ [extracellular space] + Nitrate [extracellular space] <-> H+ [cytosol] + Nitrate [cytosol]. nitrate transport in via proton symport, encoded by CACI_RS30580.
- H+ [extracellular space] + K+ [extracellular space] + Cd2+ [cytosol] <-> H+ [cytosol] + K+ [cytosol] + Cd2+ [extracellular space]. cadminum transport out via antiport, encoded by CACI_RS21635.
- H2O [cytosol] + ATP [cytosol] + L-Cysteate [extracellular space] -> ADP [cytosol] + Phosphate [cytosol] + H+ [cytosol] + L-Cysteate [cytosol]. cysteate transport via ABC system, encoded by CACI_RS18780 and CACI_RS21300 and CACI_RS18790 and CACI_RS18785.
- D-Glucose [extracellular space] + H+ [cytosol] + D-Mannose [cytosol] <-> D-Glucose [cytosol] + H+ [extracellular space] + D-Mannose [extracellular space]. glucose/mannose:H+ permease, encoded by CACI_RS01565.
- H2O [cytosol] + ATP [cytosol] + gly-asp-L [extracellular space] -> ADP [cytosol] + Phosphate [cytosol] + H+ [cytosol] + gly-asp-L [cytosol]. oligopeptide-transporting ATPase (EC 3.6.3.23), encoded by (CACI_RS41090 and CACI_RS35420 and CACI_RS27685 and CACI_RS06420 and CACI_RS38425 and CACI_RS22375) or (CACI_RS27680 and CACI_RS35400 and CACI_RS38435 and CACI_RS41095 and CACI_RS41110) or (CACI_RS06415 and CACI_RS35415 and CACI_RS13780 and CACI_RS22370 and CACI_RS38430 and CACI_RS41105 and CACI_RS05855) or (CACI_RS13765 and CACI_RS22540) or (CACI_RS27690 and CACI_RS41085 and CACI_RS12520 and CACI_RS05840 and CACI_RS06405 and CACI_RS06390 and CACI_RS09500 and CACI_RS38445 and CACI_RS41120 and CACI_RS26565).
- H2O [cytosol] + ATP [cytosol] + MOPS [extracellular space] -> ADP [cytosol] + Phosphate [cytosol] + H+ [cytosol] + MOPS [cytosol]. MOPS transport via ABC system, encoded by CACI_RS21300 and CACI_RS18785 and CACI_RS18780 and CACI_RS18790.
- H+ [extracellular space] + HYXN [extracellular space] <-> H+ [cytosol] + HYXN [cytosol]. Hypoxanthine ion-coupled transport, encoded by CACI_RS41565.
- H2O [cytosol] + ATP [cytosol] + gly-pro-L [extracellular space] -> ADP [cytosol] + Phosphate [cytosol] + H+ [cytosol] + gly-pro-L [cytosol]. Dipeptide transport via ABC system (gly-pro-L) (EC 3.A.1.5.-), encoded by (CACI_RS41090 and CACI_RS35420 and CACI_RS27685 and CACI_RS06420 and CACI_RS38425 and CACI_RS22375) or (CACI_RS27680 and CACI_RS35400 and CACI_RS38435 and CACI_RS41095 and CACI_RS41110) or (CACI_RS06415 and CACI_RS35415 and CACI_RS13780 and CACI_RS22370 and CACI_RS38430 and CACI_RS41105 and CACI_RS05855) or (CACI_RS13765 and CACI_RS22540) or (CACI_RS27690 and CACI_RS41085 and CACI_RS12520 and CACI_RS05840 and CACI_RS06390 and CACI_RS06405 and CACI_RS09500 and CACI_RS38445 and CACI_RS41120 and CACI_RS26565).
- Sulfate [extracellular space] + H+ [extracellular space] <-> Sulfate [cytosol] + H+ [cytosol]. sulfate transport in via proton symport (EC 2.A.53.-.-), encoded by CACI_RS19060.
- 0.5 O2 [cytosol] + 6 H+ [cytosol] + 2 Cytochrome c2+ [cytosol] <-> H2O [cytosol] + 4 H+ [extracellular space] + 2 Cytochrome c3+ [cytosol]. cytochrome-c oxidase (H+/e- = 2) (EC 1.9.3.1), encoded by CACI_RS08315 and CACI_RS08360 and CACI_RS08320.
- H2O [cytosol] + ATP [cytosol] + D-Ribose [cytosol] -> ADP [cytosol] + Phosphate [cytosol] + H+ [cytosol] + D-Ribose [extracellular space]. D-ribose transport out via ABC system (EC 3.A.1.2.-), encoded by CACI_RS07240 and CACI_RS21590 and CACI_RS07245 and CACI_RS21585 and CACI_RS24355 and CACI_RS24775 and CACI_RS21600 and CACI_RS20880.
- H2O [cytosol] + ATP [cytosol] + Gly-Leu [extracellular space] -> ADP [cytosol] + Phosphate [cytosol] + H+ [cytosol] + Gly-Leu [cytosol]. Gly-Leu ABC transporters (EC 3.A.1.5.-), encoded by (CACI_RS41090 and CACI_RS35420 and CACI_RS27685 and CACI_RS06420 and CACI_RS38425 and CACI_RS22375) or (CACI_RS27680 and CACI_RS35400 and CACI_RS38435 and CACI_RS41095 and CACI_RS41110) or (CACI_RS06415 and CACI_RS35415 and CACI_RS13780 and CACI_RS22370 and CACI_RS38430 and CACI_RS41105 and CACI_RS05855) or (CACI_RS13765 and CACI_RS22540) or (CACI_RS27690 and CACI_RS41085 and CACI_RS12520 and CACI_RS05840 and CACI_RS06405 and CACI_RS06390 and CACI_RS09500 and CACI_RS38445 and CACI_RS41120 and CACI_RS26565).
- O2 [extracellular space] <-> O2 [cytosol]. O2 transport via diffusion, no gene assigned.
- H2O [cytosol] + ATP [cytosol] + Vitamin B12 [extracellular space] -> ADP [cytosol] + Phosphate [cytosol] + H+ [cytosol] + Vitamin B12 [cytosol]. Vitamin ABC transport, encoded by CACI_RS43780 and CACI_RS43785.
- H2O [cytosol] + ATP [cytosol] + gly-glu-L [extracellular space] -> ADP [cytosol] + Phosphate [cytosol] + H+ [cytosol] + gly-glu-L [cytosol]. Dipeptide transport via ABC system (gly-glu), encoded by (CACI_RS41090 and CACI_RS35420 and CACI_RS27685 and CACI_RS06420 and CACI_RS38425 and CACI_RS22375) or (CACI_RS27680 and CACI_RS35400 and CACI_RS38435 and CACI_RS41095 and CACI_RS41110) or (CACI_RS06415 and CACI_RS35415 and CACI_RS13780 and CACI_RS22370 and CACI_RS38430 and CACI_RS41105 and CACI_RS05855) or (CACI_RS13765 and CACI_RS22540) or (CACI_RS27690 and CACI_RS41085 and CACI_RS12520 and CACI_RS05840 and CACI_RS06390 and CACI_RS06405 and CACI_RS09500 and CACI_RS38445 and CACI_RS41120 and CACI_RS26565).
- H2O [cytosol] + ATP [cytosol] + Ala-Gln [extracellular space] -> ADP [cytosol] + Phosphate [cytosol] + H+ [cytosol] + Ala-Gln [cytosol]. oligopeptide-transporting ATPase (EC 3.6.3.23, 3.A.1.5.-), encoded by (CACI_RS41090 and CACI_RS35420 and CACI_RS27685 and CACI_RS06420 and CACI_RS38425 and CACI_RS22375) or (CACI_RS27680 and CACI_RS35400 and CACI_RS38435 and CACI_RS41095 and CACI_RS41110) or (CACI_RS06415 and CACI_RS35415 and CACI_RS13780 and CACI_RS22370 and CACI_RS38430 and CACI_RS41105 and CACI_RS05855) or (CACI_RS13765 and CACI_RS22540) or (CACI_RS27690 and CACI_RS41085 and CACI_RS12520 and CACI_RS05840 and CACI_RS06390 and CACI_RS06405 and CACI_RS09500 and CACI_RS38445 and CACI_RS41120 and CACI_RS26565).
- H2O [cytosol] + ATP [cytosol] + met-L-ala-L [extracellular space] -> ADP [cytosol] + Phosphate [cytosol] + H+ [cytosol] + met-L-ala-L [cytosol]. Dipeptide transport via ABC system (met-ala) (EC 3.A.1.5.-), encoded by (CACI_RS41090 and CACI_RS35420 and CACI_RS27685 and CACI_RS06420 and CACI_RS38425 and CACI_RS22375) or (CACI_RS27680 and CACI_RS35400 and CACI_RS38435 and CACI_RS41095 and CACI_RS41110) or (CACI_RS06415 and CACI_RS35415 and CACI_RS13780 and CACI_RS22370 and CACI_RS38430 and CACI_RS41105 and CACI_RS05855) or (CACI_RS13765 and CACI_RS22540) or (CACI_RS27690 and CACI_RS41085 and CACI_RS12520 and CACI_RS05840 and CACI_RS06405 and CACI_RS06390 and CACI_RS09500 and CACI_RS38445 and CACI_RS41120 and CACI_RS26565).
- H2O [cytosol] + ATP [cytosol] + gly-asn-L [extracellular space] -> ADP [cytosol] + Phosphate [cytosol] + H+ [cytosol] + gly-asn-L [cytosol]. Dipeptide transport via ABC system (gly-asn) (EC 3.A.1.5.-), encoded by (CACI_RS41090 and CACI_RS35420 and CACI_RS27685 and CACI_RS06420 and CACI_RS38425 and CACI_RS22375) or (CACI_RS27680 and CACI_RS35400 and CACI_RS38435 and CACI_RS41095 and CACI_RS41110) or (CACI_RS06415 and CACI_RS35415 and CACI_RS13780 and CACI_RS22370 and CACI_RS38430 and CACI_RS41105 and CACI_RS05855) or (CACI_RS13765 and CACI_RS22540) or (CACI_RS27690 and CACI_RS41085 and CACI_RS12520 and CACI_RS05840 and CACI_RS06390 and CACI_RS06405 and CACI_RS09500 and CACI_RS38445 and CACI_RS41120 and CACI_RS26565).
- H2O [cytosol] + ATP [cytosol] + Ala-His [extracellular space] -> ADP [cytosol] + Phosphate [cytosol] + H+ [cytosol] + Ala-His [cytosol]. oligopeptide-transporting ATPase (EC 3.6.3.23, 3.A.1.5.-), encoded by (CACI_RS41090 and CACI_RS35420 and CACI_RS27685 and CACI_RS06420 and CACI_RS38425 and CACI_RS22375) or (CACI_RS27680 and CACI_RS35400 and CACI_RS38435 and CACI_RS41095 and CACI_RS41110) or (CACI_RS06415 and CACI_RS35415 and CACI_RS13780 and CACI_RS22370 and CACI_RS38430 and CACI_RS41105 and CACI_RS05855) or (CACI_RS13765 and CACI_RS22540) or (CACI_RS27690 and CACI_RS41085 and CACI_RS12520 and CACI_RS05840 and CACI_RS06405 and CACI_RS06390 and CACI_RS09500 and CACI_RS38445 and CACI_RS41120 and CACI_RS26565).
- CO2 [extracellular space] <-> CO2 [cytosol]. CO2 transporter via diffusion, no gene assigned.
- 4-Hydroxy-benzylalcohol [cytosol] -> 4-Hydroxy-benzylalcohol [extracellular space]. transport of 4-hydroxybenzyl alcohol [extraorganism-cytosol](passive), no gene assigned.
- H2O [cytosol] + ATP [cytosol] + Cu2+ [extracellular space] -> ADP [cytosol] + Phosphate [cytosol] + Cu2+ [cytosol] + H+ [cytosol]. Copper transport via ABC system, encoded by CACI_RS15670 and CACI_RS00070 and CACI_RS28125 and CACI_RS12470 and CACI_RS43730.
- H2O [cytosol] + ATP [cytosol] + Cu2+ [cytosol] -> ADP [cytosol] + Phosphate [cytosol] + Cu2+ [extracellular space] + H+ [cytosol]. Copper-transporting ATPase (EC 3.6.3.-, 3.6.3.4, 3.A.3.-.-), encoded by CACI_RS15670 and CACI_RS00070 and CACI_RS28125 and CACI_RS12470 and CACI_RS43730.
- H2O [cytosol] + ATP [cytosol] + Mg [extracellular space] -> ADP [cytosol] + Phosphate [cytosol] + H+ [cytosol] + Mg [cytosol]. Mg2+-importing ATPase (EC 3.6.3.2, 7.2.2.m), no gene assigned.
- Mg [cytosol] <-> Mg [extracellular space]. magnesium transport in/out via permease (no H+) (EC 1.A.35.-.-), encoded by CACI_RS26740.

Genes: CACI_RS15670, CACI_RS00070, CACI_RS28125, CACI_RS12470, CACI_RS43730, CACI_RS41090, CACI_RS35420, CACI_RS27685, CACI_RS06420, CACI_RS38425, CACI_RS22375, CACI_RS27680, CACI_RS35400, CACI_RS38435, CACI_RS41095, CACI_RS41110, CACI_RS06415, CACI_RS35415, CACI_RS13780, CACI_RS22370, CACI_RS38430, CACI_RS41105, CACI_RS05855, CACI_RS13765, CACI_RS22540, CACI_RS27690, CACI_RS41085, CACI_RS12520, CACI_RS05840, CACI_RS06405, CACI_RS06390, CACI_RS09500, CACI_RS38445, CACI_RS41120, CACI_RS26565, CACI_RS03660, CACI_RS26960, CACI_RS26055, CACI_RS05465, CACI_RS40100, CACI_RS40095, CACI_RS26045, CACI_RS23805, CACI_RS39520, CACI_RS25685, CACI_RS18780, CACI_RS21300, CACI_RS18790, CACI_RS18785, CACI_RS01505, CACI_RS01510, CACI_RS01910, CACI_RS03815, CACI_RS08370, CACI_RS08375, CACI_RS26200, CACI_RS43780, CACI_RS43785, CACI_RS07240, CACI_RS21590, CACI_RS07245, CACI_RS21585, CACI_RS24355, CACI_RS24775, CACI_RS21600, CACI_RS20880, CACI_RS16685, CACI_RS21635, CACI_RS00340, CACI_RS16430, CACI_RS08670, CACI_RS23260, CACI_RS17695, CACI_RS17125, CACI_RS26740, CACI_RS31880, CACI_RS28755, CACI_RS27740, CACI_RS01565, CACI_RS30580, CACI_RS41565, CACI_RS19060, CACI_RS08315, CACI_RS08360, CACI_RS08320